Metabolic pathways - Bacillus amyloliquefaciens DSM 7 (part 2 of 7)
KEGG pathway bao01100
Organism: Bacillus amyloliquefaciens DSM 7 (Prokaryotes > Bacteria > Bacilli > Bacillus)
Genes are placed on KEGG's reference pathway by orthology. The organism may not use every step.

Lysine biosynthesis, acetyl-DAP pathway, aspartate => lysine (module M00525, complete in this genome):
(5) 2,3,4,5-Tetrahydrodipicolinate <=> N-Acetyl-L-2-amino-6-oxopimelate. 2,3,4,5-Tetrahydrodipicolinate + Acetyl-CoA + H2O <=> N-Acetyl-L-2-amino-6-oxopimelate + CoA (R04364, EC 2.3.1.89). Catalysed by tetrahydrodipicolinate N-acetyltransferase: dapH (BAMF_1494).
(6) N-Acetyl-L-2-amino-6-oxopimelate <=> N6-Acetyl-LL-2,6-diaminoheptanedioate. N6-Acetyl-LL-2,6-diaminoheptanedioate + 2-Oxoglutarate <=> N-Acetyl-L-2-amino-6-oxopimelate + L-Glutamate (R04467, EC 2.6.1.-). Catalysed by aminotransferase: patA (BAMF_1476).
(7) N6-Acetyl-LL-2,6-diaminoheptanedioate <=> LL-2,6-Diaminoheptanedioate. N6-Acetyl-LL-2,6-diaminoheptanedioate + H2O <=> Acetate + LL-2,6-Diaminoheptanedioate (R02733, EC 3.5.1.47). Catalysed by N-acetyldiaminopimelate deacetylase: dapL (BAMF_1495).
(8) LL-2,6-Diaminoheptanedioate <=> meso-2,6-Diaminoheptanedioate (R02735, EC 5.1.1.7). Catalysed by diaminopimelate epimerase: dapF (BAMF_3020).
(9) meso-2,6-Diaminoheptanedioate <=> L-Lysine. meso-2,6-Diaminoheptanedioate <=> L-Lysine + CO2 (R00451, EC 4.1.1.20). Catalysed by diaminopimelate decarboxylase: lysA1 (BAMF_2233).

Methionine biosynthesis, aspartate => homoserine => methionine (module M00017, complete in this genome):
(1) L-Aspartate <=> 4-Phospho-L-aspartate. Reaction R00480 (yclM, dapG, lysC), as in step 1 of module M00525.
(2) 4-Phospho-L-aspartate <=> L-Aspartate 4-semialdehyde. Reaction R02291 (asd), as in step 2 of module M00525.
(3) L-Aspartate 4-semialdehyde <=> L-Homoserine. L-Homoserine + NAD+ <=> L-Aspartate 4-semialdehyde + NADH + H+ (R01773, EC 1.1.1.3). Catalysed by homoserine dehydrogenase: hom (BAMF_3030). Alternatively: L-Homoserine + NADP+ <=> L-Aspartate 4-semialdehyde + NADPH + H+ (R01775, EC 1.1.1.3). Catalysed by homoserine dehydrogenase: hom.
(4) L-Homoserine <=> O-Succinyl-L-homoserine. Succinyl-CoA + L-Homoserine <=> CoA + O-Succinyl-L-homoserine (R01777, EC 2.3.1.46). Catalysed by homoserine O-succinyltransferase/O-acetyltransferase: metA (BAMF_2091).
(5) O-Succinyl-L-homoserine <=> L-Cystathionine. O-Succinyl-L-homoserine + L-Cysteine <=> L-Cystathionine + Succinate (R03260, EC 2.5.1.48). Catalysed by cystathionine gamma-synthase: metI (BAMF_1266).
(6) From the product of step 3: L-Homoserine <=> O-Phospho-L-homoserine. ATP + L-Homoserine <=> ADP + O-Phospho-L-homoserine (R01771, EC 2.7.1.39). Catalysed by homoserine kinase: thrB (BAMF_3028).
(7) O-Phospho-L-homoserine <=> L-Cystathionine. Reaction R13363. No gene is listed for this step.
(8) L-Cystathionine <=> L-Homocysteine. L-Cystathionine + H2O <=> L-Homocysteine + Ammonia + Pyruvate (R01286, EC 4.4.1.13). Catalysed by cysteine-S-conjugate beta-lyase: metC (BAMF_1267); cysteine-S-conjugate beta-lyase: patB (BAMF_2944).
(9) L-Homocysteine <=> L-Methionine. 5-Methyltetrahydrofolate + L-Homocysteine <=> Tetrahydrofolate + L-Methionine (R00946, EC 2.1.1.13). Catalysed by methionine synthase / methylenetetrahydrofolate reductase (NADH): yitJ (BAMF_1175). Alternatively: 5-Methyltetrahydropteroyltri-L-glutamate + L-Homocysteine <=> Tetrahydropteroyltri-L-glutamate + L-Methionine (R04405, EC 2.1.1.14). Catalysed by 5-methyltetrahydropteroyltriglutamate--homocysteine methyltransferase: metE (BAMF_1407).

Riboflavin biosynthesis, plants and bacteria, GTP => riboflavin/FMN/FAD (module M00125, complete in this genome):
(1) GTP <=> 2,5-Diamino-6-(5-phospho-D-ribosylamino)pyrimidin-4(3H)-one. GTP + 4 H2O <=> Formate + 2,5-Diamino-6-(5-phospho-D-ribosylamino)pyrimidin-4(3H)-one + 2 Orthophosphate (R00425, EC 3.5.4.25). Catalysed by 3,4-dihydroxy 2-butanone 4-phosphate synthase / GTP cyclohydrolase II: ribAB (BAMF_2225).
(2) 2,5-Diamino-6-(5-phospho-D-ribosylamino)pyrimidin-4(3H)-one <=> 5-Amino-6-(5'-phosphoribosylamino)uracil. 2,5-Diamino-6-(5-phospho-D-ribosylamino)pyrimidin-4(3H)-one + H2O <=> 5-Amino-6-(5'-phosphoribosylamino)uracil + Ammonia (R03459, EC 3.5.4.26). Catalysed by diaminohydroxyphosphoribosylaminopyrimidine deaminase / 5-amino-6-(5-phosphoribosylamino)uracil reductase: ribD (BAMF_2227).
(3) 5-Amino-6-(5'-phosphoribosylamino)uracil <=> 5-Amino-6-(5'-phospho-D-ribitylamino)uracil. 5-Amino-6-(5'-phospho-D-ribitylamino)uracil + NADP+ <=> 5-Amino-6-(5'-phosphoribosylamino)uracil + NADPH + H+ (R03458, EC 1.1.1.193). Catalysed by diaminohydroxyphosphoribosylaminopyrimidine deaminase / 5-amino-6-(5-phosphoribosylamino)uracil reductase: ribD.
(4) 5-Amino-6-(5'-phospho-D-ribitylamino)uracil <=> 5-Amino-6-(1-D-ribitylamino)uracil. 5-Amino-6-(5'-phospho-D-ribitylamino)uracil + H2O <=> 5-Amino-6-(1-D-ribitylamino)uracil + Orthophosphate (R07280, EC 3.1.3.104). Catalysed by 5-amino-6-(5-phospho-D-ribitylamino)uracil phosphatase: ycsE (BAMF_0371), yitU (BAMF_1186), ywtE (BAMF_3424).
(5) New starting compound: D-Ribulose 5-phosphate <=> L-3,4-Dihydroxybutan-2-one 4-phosphate. D-Ribulose 5-phosphate <=> L-3,4-Dihydroxybutan-2-one 4-phosphate + Formate (R07281, EC 4.1.99.12). Catalysed by 3,4-dihydroxy 2-butanone 4-phosphate synthase / GTP cyclohydrolase II: ribAB.
(6) 5-Amino-6-(1-D-ribitylamino)uracil + L-3,4-Dihydroxybutan-2-one 4-phosphate <=> 6,7-Dimethyl-8-(D-ribityl)lumazine. 5-Amino-6-(1-D-ribitylamino)uracil + L-3,4-Dihydroxybutan-2-one 4-phosphate <=> 6,7-Dimethyl-8-(D-ribityl)lumazine + 2 H2O + Orthophosphate (R04457, EC 2.5.1.78). Catalysed by 6,7-dimethyl-8-ribityllumazine synthase: ribH (BAMF_2224).
(7) 6,7-Dimethyl-8-(D-ribityl)lumazine <=> Riboflavin. 2 6,7-Dimethyl-8-(D-ribityl)lumazine <=> Riboflavin + 5-Amino-6-(1-D-ribitylamino)uracil (R00066, EC 2.5.1.9). Catalysed by riboflavin synthase: ribE (BAMF_2226).
(8) Riboflavin <=> FMN. ATP + Riboflavin <=> ADP + FMN (R00549, EC 2.7.1.26). Catalysed by riboflavin kinase / FMN adenylyltransferase: ribC (BAMF_1739).
(9) FMN <=> FAD. ATP + FMN <=> Diphosphate + FAD (R00161, EC 2.7.7.2). Catalysed by riboflavin kinase / FMN adenylyltransferase: ribC.

Gluconeogenesis, oxaloacetate => fructose-6P (module M00003, complete in this genome):
(1) Oxaloacetate <=> Phosphoenolpyruvate. ATP + Oxaloacetate <=> ADP + Phosphoenolpyruvate + CO2 (R00341, EC 4.1.1.49). Catalysed by phosphoenolpyruvate carboxykinase (ATP): pckA (BAMF_2839).
(2) Phosphoenolpyruvate <=> 2-Phospho-D-glycerate. Reaction R00658 (eno), as in step 9 of module M00001.
(3) 2-Phospho-D-glycerate <=> 3-Phospho-D-glycerate. Reaction R01518 (pgm), as in step 8 of module M00001.
(4) 3-Phospho-D-glycerate <=> 3-Phospho-D-glyceroyl phosphate. Reaction R01512 (pgk), as in step 7 of module M00001.
(5) 3-Phospho-D-glyceroyl phosphate <=> D-Glyceraldehyde 3-phosphate. Reaction R01061 (gapA, gapB), as in step 6 of module M00001. Alternatively: Reaction R01063 (gapB), as in step 6 of module M00001.
(6) D-Glyceraldehyde 3-phosphate <=> Glycerone phosphate. Reaction R01015 (tpiA), as in step 5 of module M00001.
(7) Glycerone phosphate + D-Glyceraldehyde 3-phosphate <=> D-Fructose 1,6-bisphosphate. Reaction R01068 (fbaA), as in step 4 of module M00001.
(8) D-Fructose 1,6-bisphosphate <=> D-Fructose 6-phosphate. D-Fructose 1,6-bisphosphate + H2O <=> D-Fructose 6-phosphate + Orthophosphate (R00762, EC 3.1.3.11). Catalysed by fructose-1,6-bisphosphatase II: glpX (BAMF_3546); fructose-1,6-bisphosphatase III: fbp (BAMF_3825).

Menaquinone biosynthesis, chorismate (+ polyprenyl-PP) => menaquinol (module M00116, complete in this genome):
(1) Chorismate <=> Isochorismate (R01717, EC 5.4.4.2). Catalysed by isochorismate synthase: dhbC (BAMF_2995); menaquinone-specific isochorismate synthase: menF (BAMF_2863).
(2) Isochorismate <=> 2-Succinyl-5-enolpyruvyl-6-hydroxy-3-cyclohexene-1-carboxylate. Isochorismate + 2-Oxoglutarate <=> 2-Succinyl-5-enolpyruvyl-6-hydroxy-3-cyclohexene-1-carboxylate + CO2 (R08165, EC 2.2.1.9). Catalysed by 2-succinyl-5-enolpyruvyl-6-hydroxy-3-cyclohexene-1-carboxylate synthase: menD (BAMF_2862).
(3) 2-Succinyl-5-enolpyruvyl-6-hydroxy-3-cyclohexene-1-carboxylate <=> (1R,6R)-6-Hydroxy-2-succinylcyclohexa-2,4-diene-1-carboxylate. 2-Succinyl-5-enolpyruvyl-6-hydroxy-3-cyclohexene-1-carboxylate <=> (1R,6R)-6-Hydroxy-2-succinylcyclohexa-2,4-diene-1-carboxylate + Pyruvate (R08166, EC 4.2.99.20). Catalysed by 2-succinyl-6-hydroxy-2,4-cyclohexadiene-1-carboxylate synthase: ytxM (BAMF_2861).
(4) (1R,6R)-6-Hydroxy-2-succinylcyclohexa-2,4-diene-1-carboxylate <=> 2-Succinylbenzoate. 2-Succinylbenzoate + H2O <=> (1R,6R)-6-Hydroxy-2-succinylcyclohexa-2,4-diene-1-carboxylate (R04031, EC 4.2.1.113). Catalysed by o-succinylbenzoate synthase: menC (BAMF_2858).
(5) 2-Succinylbenzoate <=> 2-Succinylbenzoyl-CoA. ATP + 2-Succinylbenzoate + CoA <=> AMP + Diphosphate + 2-Succinylbenzoyl-CoA (R04030, EC 6.2.1.26). Catalysed by o-succinylbenzoate---CoA ligase: menE (BAMF_2859).
(6) 2-Succinylbenzoyl-CoA <=> 1,4-Dihydroxy-2-naphthoyl-CoA. 2-Succinylbenzoyl-CoA <=> 1,4-Dihydroxy-2-naphthoyl-CoA + H2O (R07263, EC 4.1.3.36). Catalysed by naphthoate synthase: menB (BAMF_2860).
(7) 1,4-Dihydroxy-2-naphthoyl-CoA <=> 1,4-Dihydroxy-2-naphthoate. 1,4-Dihydroxy-2-naphthoyl-CoA + H2O <=> 1,4-Dihydroxy-2-naphthoate + CoA (R07262, EC 3.1.2.28). Catalysed by 1,4-dihydroxy-2-naphthoyl-CoA hydrolase: yuxO (BAMF_2966).
(8) 1,4-Dihydroxy-2-naphthoate + all-trans-Polyprenyl diphosphate <=> Demethylmenaquinol. all-trans-Polyprenyl diphosphate + 1,4-Dihydroxy-2-naphthoate <=> Demethylmenaquinol + Diphosphate + CO2 (R10757, EC 2.5.1.74). Catalysed by 1,4-dihydroxy-2-naphthoate polyprenyltransferase: menA (BAMF_3680).
(9) Demethylmenaquinol <=> Menaquinol. Demethylmenaquinol + S-Adenosyl-L-methionine <=> Menaquinol + S-Adenosyl-L-homocysteine (R09736, EC 2.1.1.163). Catalysed by demethylmenaquinone methyltransferase / 2-methoxy-6-polyprenyl-1,4-benzoquinol methylase: menH (BAMF_2176).

C5 isoprenoid biosynthesis, non-mevalonate pathway (module M00096, complete in this genome):
(1) D-Glyceraldehyde 3-phosphate + Pyruvate <=> 1-Deoxy-D-xylulose 5-phosphate. Pyruvate + D-Glyceraldehyde 3-phosphate <=> 1-Deoxy-D-xylulose 5-phosphate + CO2 (R05636, EC 2.2.1.7). Catalysed by 1-deoxy-D-xylulose-5-phosphate synthase: dxs (BAMF_2331).
(2) 1-Deoxy-D-xylulose 5-phosphate <=> 2-C-Methyl-D-erythritol 4-phosphate. 2-C-Methyl-D-erythritol 4-phosphate + NADP+ <=> 1-Deoxy-D-xylulose 5-phosphate + NADPH + H+ (R05688, EC 1.1.1.267). Catalysed by 1-deoxy-D-xylulose-5-phosphate reductoisomerase: dxr (BAMF_1727).
(3) 2-C-Methyl-D-erythritol 4-phosphate <=> 4-(Cytidine 5'-diphospho)-2-C-methyl-D-erythritol. 2-C-Methyl-D-erythritol 4-phosphate + CTP <=> 4-(Cytidine 5'-diphospho)-2-C-methyl-D-erythritol + Diphosphate (R05633, EC 2.7.7.60). Catalysed by 2-C-methyl-D-erythritol 4-phosphate cytidylyltransferase: ispD (BAMF_0089).
(4) 4-(Cytidine 5'-diphospho)-2-C-methyl-D-erythritol <=> 2-Phospho-4-(cytidine 5'-diphospho)-2-C-methyl-D-erythritol. 4-(Cytidine 5'-diphospho)-2-C-methyl-D-erythritol + ATP <=> 2-Phospho-4-(cytidine 5'-diphospho)-2-C-methyl-D-erythritol + ADP (R05634, EC 2.7.1.148). Catalysed by 4-diphosphocytidyl-2-C-methyl-D-erythritol kinase: ispE (BAMF_0046).
(5) 2-Phospho-4-(cytidine 5'-diphospho)-2-C-methyl-D-erythritol <=> 2-C-Methyl-D-erythritol 2,4-cyclodiphosphate. 2-Phospho-4-(cytidine 5'-diphospho)-2-C-methyl-D-erythritol <=> 2-C-Methyl-D-erythritol 2,4-cyclodiphosphate + CMP (R05637, EC 4.6.1.12). Catalysed by 2-C-methyl-D-erythritol 2,4-cyclodiphosphate synthase: ispF (BAMF_0090).
(6) 2-C-Methyl-D-erythritol 2,4-cyclodiphosphate <=> 1-Hydroxy-2-methyl-2-butenyl 4-diphosphate. 2-C-Methyl-D-erythritol 2,4-cyclodiphosphate + 2 Reduced ferredoxin <=> 1-Hydroxy-2-methyl-2-butenyl 4-diphosphate + H2O + 2 Oxidized ferredoxin (R08689, EC 1.17.7.1). Catalysed by (E)-4-hydroxy-3-methylbut-2-enyl-diphosphate synthase: ispG (BAMF_2405). Alternatively: 1-Hydroxy-2-methyl-2-butenyl 4-diphosphate + H2O + Oxidized flavodoxin <=> 2-C-Methyl-D-erythritol 2,4-cyclodiphosphate + Reduced flavodoxin (R10859, EC 1.17.7.3). Catalysed by (E)-4-hydroxy-3-methylbut-2-enyl-diphosphate synthase: ispG.
(7) 1-Hydroxy-2-methyl-2-butenyl 4-diphosphate <=> Isopentenyl diphosphate. 1-Hydroxy-2-methyl-2-butenyl 4-diphosphate + 2 Reduced ferredoxin + 2 H+ <=> Isopentenyl diphosphate + 2 Oxidized ferredoxin + H2O (R05884, EC 1.17.7.4). Catalysed by 4-hydroxy-3-methylbut-2-en-1-yl diphosphate reductase: ispH (BAMF_2414).
(8) Isopentenyl diphosphate <=> Dimethylallyl diphosphate (R01123, EC 5.3.3.2). Catalysed by isopentenyl-diphosphate Delta-isomerase: seaA (BAMF_2188).

Heme biosynthesis, bacteria, glutamyl-tRNA => coproporphyrin III => heme (module M00926, complete in this genome):
(1) L-Glutamyl-tRNA(Glu) <=> (S)-4-Amino-5-oxopentanoate. L-Glutamyl-tRNA(Glu) + NADPH + H+ <=> (S)-4-Amino-5-oxopentanoate + tRNA(Glu) + NADP+ (R04109, EC 1.2.1.70). Catalysed by glutamyl-tRNA reductase: hemA (BAMF_2624).
(2) (S)-4-Amino-5-oxopentanoate <=> 5-Aminolevulinate. 5-Aminolevulinate <=> (S)-4-Amino-5-oxopentanoate (R02272, EC 5.4.3.8). Catalysed by glutamate-1-semialdehyde 2,1-aminomutase: gsaB (BAMF_0879), hemL (BAMF_2619).
(3) 5-Aminolevulinate <=> Porphobilinogen. 2 5-Aminolevulinate <=> Porphobilinogen + 2 H2O (R00036, EC 4.2.1.24). Catalysed by porphobilinogen synthase: hemB (BAMF_2620).
(4) Porphobilinogen <=> Hydroxymethylbilane. 4 Porphobilinogen + H2O <=> Hydroxymethylbilane + 4 Ammonia (R00084, EC 2.5.1.61). Catalysed by hydroxymethylbilane synthase: hemC (BAMF_2622).
(5) Hydroxymethylbilane <=> Uroporphyrinogen III. Hydroxymethylbilane <=> Uroporphyrinogen III + H2O (R03165, EC 4.2.1.75). Catalysed by uroporphyrinogen-III synthase: hemD1 (BAMF_1307), hemD3 (BAMF_2621); uroporphyrinogen III methyltransferase / synthase: nasF (BAMF_0298).
(6) Uroporphyrinogen III <=> Coproporphyrinogen III. Uroporphyrinogen III <=> Coproporphyrinogen III + 4 CO2 (R03197, EC 4.1.1.37). Catalysed by uroporphyrinogen decarboxylase: hemE (BAMF_1105).
(7) Coproporphyrinogen III <=> Coproporphyrin III. Coproporphyrinogen III + 3 Oxygen <=> Coproporphyrin III + 3 Hydrogen peroxide (R04178, EC 1.3.3.15). Catalysed by protoporphyrinogen/coproporphyrinogen III oxidase: hemY (BAMF_1107).
(8) Coproporphyrin III <=> Fe-coproporphyrin III. Fe-coproporphyrin III + 2 H+ <=> Coproporphyrin III + Fe2+ (R11329, EC 4.99.1.9). Catalysed by protoporphyrin/coproporphyrin ferrochelatase: hemH (BAMF_1106).
(9) Fe-coproporphyrin III <=> Heme. Fe-coproporphyrin III + 2 Hydrogen peroxide <=> Heme + 2 CO2 + 4 H2O (R11522, EC 1.3.98.5). Catalysed by hydrogen peroxide-dependent heme synthase: ywfI (BAMF_3599).

Thiamine biosynthesis, prokaryotes, AIR (+ DXP/glycine) => TMP/TPP (module M00895, complete in this genome):
(1) Sulfur-carrier protein <=> Adenylyl-[sulfur-carrier protein]. Sulfur-carrier protein + ATP <=> Adenylyl-[sulfur-carrier protein] + Diphosphate (R07459, EC 2.7.7.73). Catalysed by sulfur carrier protein ThiS adenylyltransferase: thiF1 (BAMF_1244).
(2) Adenylyl-[sulfur-carrier protein] <=> Thiocarboxy-[sulfur-carrier protein]. [Enzyme]-S-sulfanylcysteine + Adenylyl-[sulfur-carrier protein] + Reduced acceptor <=> AMP + Thiocarboxy-[sulfur-carrier protein] + [Enzyme]-cysteine + Acceptor (R07461, EC 2.8.1.4). Catalysed by tRNA uracil 4-sulfurtransferase: thiI (BAMF_2750).
(3) New starting compound: Glycine <=> Iminoglycine. Glycine + Oxygen <=> Iminoglycine + Hydrogen peroxide (R07463, EC 1.4.3.19). Catalysed by glycine oxidase: thiO (BAMF_1241).
(4) 1-Deoxy-D-xylulose 5-phosphate + Iminoglycine + Thiocarboxy-[sulfur-carrier protein] <=> 2-[(2R,5Z)-2-Carboxy-4-methylthiazol-5(2H)-ylidene]ethyl phosphate. 1-Deoxy-D-xylulose 5-phosphate + Iminoglycine + Thiocarboxy-[sulfur-carrier protein] <=> 2-[(2R,5Z)-2-Carboxy-4-methylthiazol-5(2H)-ylidene]ethyl phosphate + Sulfur-carrier protein + 2 H2O (R10247, EC 2.8.1.10). Catalysed by thiazole synthase: thiG (BAMF_1243).
(5) 2-[(2R,5Z)-2-Carboxy-4-methylthiazol-5(2H)-ylidene]ethyl phosphate <=> 2-(2-Carboxy-4-methylthiazol-5-yl)ethyl phosphate (R09977, EC 5.3.99.10). Catalysed by thiazole tautomerase (transcriptional regulator TenI): tenI (BAMF_1240).
(6) New starting compound: Aminoimidazole ribotide <=> 4-Amino-2-methyl-5-(phosphooxymethyl)pyrimidine. Aminoimidazole ribotide + S-Adenosyl-L-methionine <=> 4-Amino-2-methyl-5-(phosphooxymethyl)pyrimidine + 5'-Deoxyadenosine + L-Methionine + Formate + CO (R03472, EC 4.1.99.17). Catalysed by phosphomethylpyrimidine synthase: thiC (BAMF_0969).
(7) 4-Amino-2-methyl-5-(phosphooxymethyl)pyrimidine <=> 4-Amino-5-hydroxymethyl-2-methylpyrimidine diphosphate. ATP + 4-Amino-2-methyl-5-(phosphooxymethyl)pyrimidine <=> ADP + 4-Amino-5-hydroxymethyl-2-methylpyrimidine diphosphate (R04509, EC 2.7.4.7). Catalysed by hydroxymethylpyrimidine/phosphomethylpyrimidine kinase: thiD (BAMF_1245).
(8) 4-Amino-5-hydroxymethyl-2-methylpyrimidine diphosphate + 2-(2-Carboxy-4-methylthiazol-5-yl)ethyl phosphate <=> Thiamin monophosphate. 4-Amino-5-hydroxymethyl-2-methylpyrimidine diphosphate + 2-(2-Carboxy-4-methylthiazol-5-yl)ethyl phosphate <=> Thiamin monophosphate + Diphosphate + CO2 (R10712, EC 2.5.1.3). Catalysed by thiamine-phosphate pyrophosphorylase: thiE (BAMF_3666).
(9) Thiamin monophosphate <=> Thiamin diphosphate. ATP + Thiamin monophosphate <=> ADP + Thiamin diphosphate (R00617, EC 2.7.4.16). Catalysed by thiamine-monophosphate kinase: thiL (BAMF_0527).

Deoxyribonucleotide biosynthesis, ADP/GDP/CDP/UDP => dATP/dGTP/dCTP/dUTP (module M00053, complete in this genome):
(1) ADP <=> dADP. dADP + Thioredoxin disulfide + H2O <=> Thioredoxin + ADP (R02017, EC 1.17.4.1). Catalysed by ribonucleoside-diphosphate reductase alpha chain: nrdE1 (BAMF_0912), nrdE2 (BAMF_0914), nrdE (BAMF_1807); ribonucleoside-diphosphate reductase beta chain: nrdF1 (BAMF_0915), nrdF3 (BAMF_1808).
(2) dADP <=> dATP. ATP + dADP <=> ADP + dATP (R01137, EC 2.7.4.6). Catalysed by nucleoside-diphosphate kinase: ndk (BAMF_2174).
(3) New starting compound: GDP <=> dGDP. dGDP + Thioredoxin disulfide + H2O <=> GDP + Thioredoxin (R02019, EC 1.17.4.1). Catalysed by ribonucleoside-diphosphate reductase alpha chain: nrdE1, nrdE2, nrdE; ribonucleoside-diphosphate reductase beta chain: nrdF1, nrdF3.
(4) dGDP <=> dGTP. ATP + dGDP <=> ADP + dGTP (R01857, EC 2.7.4.6). Catalysed by nucleoside-diphosphate kinase: ndk.
(5) New starting compound: CDP <=> dCDP. dCDP + Thioredoxin disulfide + H2O <=> Thioredoxin + CDP (R02024, EC 1.17.4.1). Catalysed by ribonucleoside-diphosphate reductase alpha chain: nrdE1, nrdE2, nrdE; ribonucleoside-diphosphate reductase beta chain: nrdF1, nrdF3.
(6) dCDP <=> dCTP. ATP + dCDP <=> ADP + dCTP (R02326, EC 2.7.4.6). Catalysed by nucleoside-diphosphate kinase: ndk.
(7) New starting compound: UDP <=> dUDP. dUDP + Thioredoxin disulfide + H2O <=> Thioredoxin + UDP (R02018, EC 1.17.4.1). Catalysed by ribonucleoside-diphosphate reductase alpha chain: nrdE1, nrdE2, nrdE; ribonucleoside-diphosphate reductase beta chain: nrdF1, nrdF3.
(8) dUDP <=> dUTP. ATP + dUDP <=> ADP + dUTP (R02331, EC 2.7.4.6). Catalysed by nucleoside-diphosphate kinase: ndk.

Siroheme biosynthesis, glutamyl-tRNA => siroheme (module M00846, complete in this genome):
(1) L-Glutamyl-tRNA(Glu) <=> (S)-4-Amino-5-oxopentanoate. Reaction R04109 (hemA), as in step 1 of module M00926.
(2) (S)-4-Amino-5-oxopentanoate <=> 5-Aminolevulinate. Reaction R02272 (gsaB, hemL), as in step 2 of module M00926.
(3) 5-Aminolevulinate <=> Porphobilinogen. Reaction R00036 (hemB), as in step 3 of module M00926.
(4) Porphobilinogen <=> Hydroxymethylbilane. Reaction R00084 (hemC), as in step 4 of module M00926.
(5) Hydroxymethylbilane <=> Uroporphyrinogen III. Reaction R03165 (hemD1, hemD3, nasF), as in step 5 of module M00926.
(6) Uroporphyrinogen III <=> Precorrin 2. 2 S-Adenosyl-L-methionine + Uroporphyrinogen III <=> 2 S-Adenosyl-L-homocysteine + Precorrin 2 (R03194, EC 2.1.1.107). Catalysed by uroporphyrin-III C-methyltransferase: sumT (BAMF_1632); uroporphyrinogen III methyltransferase / synthase: nasF.
(7) Precorrin 2 <=> Sirohydrochlorin. Precorrin 2 + NAD+ <=> Sirohydrochlorin + NADH + H+ (R03947, EC 1.3.1.76). Catalysed by precorrin-2 dehydrogenase: sirC (BAMF_1634).
(8) Sirohydrochlorin <=> Siroheme. Siroheme + 2 H+ <=> Fe2+ + Sirohydrochlorin (R02864, EC 4.99.1.4). Catalysed by sirohydrochlorin ferrochelatase: sirB (BAMF_1633).

PreQ1 biosynthesis, GTP => 7-Aminomethyl-7-deazaguanine (module M00988, complete in this genome):
(1) GTP <=> Formamidopyrimidine nucleoside triphosphate. Reaction R00428 (folEA), as in step 1 of module M00126.
(2) Formamidopyrimidine nucleoside triphosphate <=> 2,5-Diaminopyrimidine nucleoside triphosphate. Reaction R05046 (folEA), as in step 2 of module M00126.
(3) 2,5-Diaminopyrimidine nucleoside triphosphate <=> 2,5-Diamino-6-(5'-triphosphoryl-3',4'-trihydroxy-2'-oxopentyl)-amino-4-oxopyrimidine. Reaction R05048 (folEA), as in step 3 of module M00126.
(4) 2,5-Diamino-6-(5'-triphosphoryl-3',4'-trihydroxy-2'-oxopentyl)-amino-4-oxopyrimidine <=> 7,8-Dihydroneopterin 3'-triphosphate. Reaction R04639 (folEA), as in step 4 of module M00126.
(5) 7,8-Dihydroneopterin 3'-triphosphate <=> 6-Carboxy-5,6,7,8-tetrahydropterin. 7,8-Dihydroneopterin 3'-triphosphate + H2O <=> 6-Carboxy-5,6,7,8-tetrahydropterin + Acetaldehyde + Triphosphate (R09959, EC 4.1.2.50). Catalysed by 6-pyruvoyltetrahydropterin/6-carboxytetrahydropterin synthase: queD (BAMF_1453).
(6) 6-Carboxy-5,6,7,8-tetrahydropterin <=> 7-Carboxy-7-carbaguanine. 6-Carboxy-5,6,7,8-tetrahydropterin <=> 7-Carboxy-7-carbaguanine + Ammonia (R10002, EC 4.3.99.3). Catalysed by 7-carboxy-7-deazaguanine synthase: queE (BAMF_1454).
(7) 7-Carboxy-7-carbaguanine <=> 7-Cyano-7-carbaguanine. 2 ATP + Ammonia + 7-Carboxy-7-carbaguanine <=> 2 AMP + 2 Diphosphate + 7-Cyano-7-carbaguanine (R09978, EC 6.3.4.20). Catalysed by 7-cyano-7-deazaguanine synthase: queC (BAMF_1452).
(8) 7-Cyano-7-carbaguanine <=> 7-Aminomethyl-7-carbaguanine. 7-Aminomethyl-7-carbaguanine + 2 NADP+ <=> 7-Cyano-7-carbaguanine + 2 NADPH + 2 H+ (R07605, EC 1.7.1.13). Catalysed by 7-cyano-7-deazaguanine reductase: queF (BAMF_1455).

Shikimate pathway, phosphoenolpyruvate + erythrose-4P => chorismate (module M00022, complete in this genome):
(1) Phosphoenolpyruvate + D-Erythrose 4-phosphate <=> 2-Dehydro-3-deoxy-D-arabino-heptonate 7-phosphate. Phosphoenolpyruvate + D-Erythrose 4-phosphate + H2O <=> 2-Dehydro-3-deoxy-D-arabino-heptonate 7-phosphate + Orthophosphate (R01826, EC 2.5.1.54). Catalysed by 3-deoxy-7-phosphoheptulonate synthase / chorismate mutase: aroA (BAMF_2775).
(2) 2-Dehydro-3-deoxy-D-arabino-heptonate 7-phosphate <=> 3-Dehydroquinate. 2-Dehydro-3-deoxy-D-arabino-heptonate 7-phosphate <=> 3-Dehydroquinate + Orthophosphate (R03083, EC 4.2.3.4). Catalysed by 3-dehydroquinate synthase: aroB (BAMF_2171).
(3) 3-Dehydroquinate <=> 3-Dehydroshikimate. 3-Dehydroquinate <=> 3-Dehydroshikimate + H2O (R03084, EC 4.2.1.10). Catalysed by 3-dehydroquinate dehydratase I: aroC (BAMF_0756).
(4) 3-Dehydroshikimate <=> Shikimate. Shikimate + NADP+ <=> 3-Dehydroshikimate + NADPH + H+ (R02413, EC 1.1.1.25). Catalysed by shikimate dehydrogenase: aroD (BAMF_2464).
(5) Shikimate <=> Shikimate 3-phosphate. ATP + Shikimate <=> ADP + Shikimate 3-phosphate (R02412, EC 2.7.1.71). Catalysed by shikimate kinase: aroK (BAMF_0290).
(6) Shikimate 3-phosphate <=> 5-O-(1-Carboxyvinyl)-3-phosphoshikimate. Phosphoenolpyruvate + Shikimate 3-phosphate <=> Orthophosphate + 5-O-(1-Carboxyvinyl)-3-phosphoshikimate (R03460, EC 2.5.1.19). Catalysed by 3-phosphoshikimate 1-carboxyvinyltransferase: aroE (BAMF_2161).
(7) 5-O-(1-Carboxyvinyl)-3-phosphoshikimate <=> Chorismate. 5-O-(1-Carboxyvinyl)-3-phosphoshikimate <=> Chorismate + Orthophosphate (R01714, EC 4.2.3.5). Catalysed by chorismate synthase: aroF (BAMF_2172).

Pyrimidine deoxyribonucleotide biosynthesis, UDP => dTTP (module M00938, complete in this genome):
(1) UDP <=> dUDP. Reaction R02018 (nrdE1, nrdE2, nrdE, nrdF1, nrdF3), as in step 7 of module M00053.
(2) dUDP <=> dUTP. Reaction R02331 (ndk), as in step 8 of module M00053.
(3) dUTP <=> dUMP. dUTP + H2O <=> dUMP + Diphosphate (R02100, EC 3.6.1.23). Catalysed by dUTP diphosphatase: dut (BAMF_0916), yncF (BAMF_1864).
(4) dUMP <=> dTMP. dUMP + 5,10-Methylenetetrahydrofolate <=> Dihydrofolate + dTMP (R02101, EC 2.1.1.45). Catalysed by thymidylate synthase: thyB (BAMF_2083). Alternatively: 5,10-Methylenetetrahydrofolate + dUMP + NADPH + H+ <=> Tetrahydrofolate + dTMP + NADP+ (R06613, EC 2.1.1.148). Catalysed by thymidylate synthase (FAD): thyX (BAMF_0917).
(5) dTMP <=> dTDP. ATP + dTMP <=> ADP + dTDP (R02094, EC 2.7.4.9). Catalysed by dTMP kinase: tmk (BAMF_0028).
(6) dTDP <=> dTTP. ATP + dTDP <=> ADP + dTTP (R02093, EC 2.7.4.6). Catalysed by nucleoside-diphosphate kinase: ndk.

UDP-MurNAc biosynthesis, Fru-6P => UDP-MurNAc (module M00995, complete in this genome):
(1) D-Fructose 6-phosphate <=> D-Glucosamine 6-phosphate. L-Glutamine + D-Fructose 6-phosphate <=> L-Glutamate + D-Glucosamine 6-phosphate (R00768, EC 2.6.1.16). Catalysed by glutamine---fructose-6-phosphate transaminase (isomerizing): glmS (BAMF_0181).
(2) D-Glucosamine 6-phosphate <=> alpha-D-Glucosamine 1-phosphate. alpha-D-Glucosamine 1-phosphate <=> D-Glucosamine 6-phosphate (R02060, EC 5.4.2.10). Catalysed by phosphoglucosamine mutase: glmM (BAMF_0180).
(3) alpha-D-Glucosamine 1-phosphate <=> N-Acetyl-alpha-D-glucosamine 1-phosphate. Acetyl-CoA + alpha-D-Glucosamine 1-phosphate <=> CoA + N-Acetyl-alpha-D-glucosamine 1-phosphate (R05332, EC 2.3.1.157). Catalysed by bifunctional UDP-N-acetylglucosamine pyrophosphorylase / glucosamine-1-phosphate N-acetyltransferase: gcaD (BAMF_0050).
(4) N-Acetyl-alpha-D-glucosamine 1-phosphate <=> UDP-N-acetyl-alpha-D-glucosamine. UTP + N-Acetyl-alpha-D-glucosamine 1-phosphate <=> Diphosphate + UDP-N-acetyl-alpha-D-glucosamine (R00416, EC 2.7.7.23). Catalysed by bifunctional UDP-N-acetylglucosamine pyrophosphorylase / glucosamine-1-phosphate N-acetyltransferase: gcaD.
(5) UDP-N-acetyl-alpha-D-glucosamine <=> UDP-N-acetyl-3-(1-carboxyvinyl)-D-glucosamine. Phosphoenolpyruvate + UDP-N-acetyl-alpha-D-glucosamine <=> UDP-N-acetyl-3-(1-carboxyvinyl)-D-glucosamine + Orthophosphate (R00660, EC 2.5.1.7). Catalysed by UDP-N-acetylglucosamine 1-carboxyvinyltransferase: murAA (BAMF_3513), murAB (BAMF_3547).
(6) UDP-N-acetyl-3-(1-carboxyvinyl)-D-glucosamine <=> UDP-N-acetylmuramate. UDP-N-acetylmuramate + NAD+ <=> UDP-N-acetyl-3-(1-carboxyvinyl)-D-glucosamine + NADH + H+ (R03191, EC 1.3.1.98). Catalysed by UDP-N-acetylmuramate dehydrogenase: murB (BAMF_1597). Alternatively: UDP-N-acetylmuramate + NADP+ <=> UDP-N-acetyl-3-(1-carboxyvinyl)-D-glucosamine + NADPH + H+ (R03192, EC 1.3.1.98). Catalysed by UDP-N-acetylmuramate dehydrogenase: murB.

Methylcitrate cycle (module M00982, complete in this genome):
(1) Oxaloacetate + Propanoyl-CoA <=> 2-Methylcitrate. 2-Methylcitrate + CoA <=> Propanoyl-CoA + Oxaloacetate + H2O (R00931, EC 2.3.3.5). Catalysed by 2-methylcitrate synthase: citZ.
(2) 2-Methylcitrate <=> 2-Methyl-trans-aconitate. Reaction R11263. No gene is listed for this step.
(3) 2-Methyl-trans-aconitate <=> (Z)-But-2-ene-1,2,3-tricarboxylate. Reaction R11264. No gene is listed for this step.
Alternative to steps 2-3: 2-Methylcitrate <=> (Z)-But-2-ene-1,2,3-tricarboxylate. 2-Methylcitrate <=> (Z)-But-2-ene-1,2,3-tricarboxylate + H2O (R04424, EC 4.2.1.79). Catalysed by 2-methylcitrate dehydratase: prpD (BAMF_2310).
(4) (Z)-But-2-ene-1,2,3-tricarboxylate <=> (2S,3R)-3-Hydroxybutane-1,2,3-tricarboxylate. (2S,3R)-3-Hydroxybutane-1,2,3-tricarboxylate <=> (Z)-But-2-ene-1,2,3-tricarboxylate + H2O (R04425, EC 4.2.1.99). Catalysed by aconitate hydratase A / 2-methylisocitrate dehydratase: citB.
(5) (2S,3R)-3-Hydroxybutane-1,2,3-tricarboxylate <=> Succinate. (2S,3R)-3-Hydroxybutane-1,2,3-tricarboxylate <=> Pyruvate + Succinate (R00409, EC 4.1.3.30). Catalysed by methylisocitrate lyase: prpB (BAMF_2309).
(6) Succinate <=> Fumarate. Reaction R02164 (sdhA, sdhB, sdhC), as in step 8 of module M00009.
(7) Fumarate <=> (S)-Malate. Reaction R01082 (fumC), as in step 9 of module M00009.
(8) (S)-Malate <=> Oxaloacetate. Reaction R00342 (mdh), as in step 10 of module M00009.

Tryptophan biosynthesis, chorismate => tryptophan (module M00023, complete in this genome):
(1) Chorismate <=> Anthranilate. Chorismate + Ammonia <=> Anthranilate + Pyruvate + H2O (R00985, EC 4.1.3.27). Catalysed by anthranilate synthase component I: trpE (BAMF_2169), nrpsG (BAMF_2479); anthranilate synthase component II: nrpsH (BAMF_2478). Alternatively: Chorismate + L-Glutamine <=> Anthranilate + Pyruvate + L-Glutamate (R00986, EC 4.1.3.27). Catalysed by anthranilate synthase component I: trpE, nrpsG; anthranilate synthase component II: nrpsH.
(2) Anthranilate <=> N-(5-Phospho-D-ribosyl)anthranilate. N-(5-Phospho-D-ribosyl)anthranilate + Diphosphate <=> Anthranilate + 5-Phospho-alpha-D-ribose 1-diphosphate (R01073, EC 2.4.2.18). Catalysed by anthranilate phosphoribosyltransferase: trpD (BAMF_2168).
(3) N-(5-Phospho-D-ribosyl)anthranilate <=> 1-(2-Carboxyphenylamino)-1-deoxy-D-ribulose 5-phosphate (R03509, EC 5.3.1.24). Catalysed by phosphoribosylanthranilate isomerase: trpF (BAMF_2166).
(4) 1-(2-Carboxyphenylamino)-1-deoxy-D-ribulose 5-phosphate <=> Indoleglycerol phosphate. 1-(2-Carboxyphenylamino)-1-deoxy-D-ribulose 5-phosphate <=> Indoleglycerol phosphate + CO2 + H2O (R03508, EC 4.1.1.48). Catalysed by indole-3-glycerol phosphate synthase: trpC (BAMF_2167).
(5) Indoleglycerol phosphate <=> L-Tryptophan. L-Serine + Indoleglycerol phosphate <=> L-Tryptophan + D-Glyceraldehyde 3-phosphate + H2O (R02722, EC 4.2.1.20). Catalysed by tryptophan synthase alpha chain: trpA (BAMF_2164); tryptophan synthase beta chain: trpB (BAMF_2165).

Ornithine biosynthesis, glutamate => ornithine (module M00028, complete in this genome):
(1) L-Glutamate <=> N-Acetyl-L-glutamate. Acetyl-CoA + L-Glutamate <=> CoA + N-Acetyl-L-glutamate (R00259, EC 2.3.1.1). Catalysed by glutamate N-acetyltransferase / amino-acid N-acetyltransferase: argJ (BAMF_1193).
(2) N-Acetyl-L-glutamate <=> N-Acetyl-L-glutamate 5-phosphate. ATP + N-Acetyl-L-glutamate <=> ADP + N-Acetyl-L-glutamate 5-phosphate (R02649, EC 2.7.2.8). Catalysed by acetylglutamate kinase: argB (BAMF_1194).
(3) N-Acetyl-L-glutamate 5-phosphate <=> N-Acetyl-L-glutamate 5-semialdehyde. N-Acetyl-L-glutamate 5-semialdehyde + Orthophosphate + NADP+ <=> N-Acetyl-L-glutamate 5-phosphate + NADPH + H+ (R03443, EC 1.2.1.38). Catalysed by N-acetyl-gamma-glutamyl-phosphate reductase: argC (BAMF_1192).
(4) N-Acetyl-L-glutamate 5-semialdehyde <=> N-Acetylornithine. N-Acetylornithine + 2-Oxoglutarate <=> N-Acetyl-L-glutamate 5-semialdehyde + L-Glutamate (R02283, EC 2.6.1.11). Catalysed by acetylornithine/N-succinyldiaminopimelate aminotransferase: argD (BAMF_1195).
(5) N-Acetylornithine <=> L-Ornithine. N-Acetylornithine + H2O <=> Acetate + L-Ornithine (R00669, EC 3.5.1.16). Catalysed by acetylornithine deacetylase: yodQ (BAMF_2050). Alternatively: N-Acetylornithine + L-Glutamate <=> L-Ornithine + N-Acetyl-L-glutamate (R02282, EC 2.3.1.35). Catalysed by glutamate N-acetyltransferase / amino-acid N-acetyltransferase: argJ.

Cysteine biosynthesis, methionine => cysteine (module M00609, complete in this genome):
(1) L-Methionine <=> S-Adenosyl-L-methionine. Orthophosphate + Diphosphate + S-Adenosyl-L-methionine <=> ATP + L-Methionine + H2O (R00177, EC 2.5.1.6). Catalysed by S-adenosylmethionine synthetase: metK (BAMF_2838).
(2) S-Adenosyl-L-methionine <=> S-Adenosyl-L-homocysteine (R10404, EC 2.1.1.-). Catalysed by putative AdoMet-dependent methyltransferase: yrrT (BAMF_2536).
(3) S-Adenosyl-L-homocysteine <=> S-Ribosyl-L-homocysteine. S-Adenosyl-L-homocysteine + H2O <=> S-Ribosyl-L-homocysteine + Adenine (R00194, EC 3.2.2.9). Catalysed by adenosylhomocysteine nucleosidase: mtnN (BAMF_2535).
(4) S-Ribosyl-L-homocysteine <=> L-Homocysteine. S-Ribosyl-L-homocysteine <=> (S)-4,5-Dihydroxypentane-2,3-dione + L-Homocysteine (R01291, EC 4.4.1.21). Catalysed by S-ribosylhomocysteine lyase: luxS (BAMF_2850).
(5) L-Homocysteine <=> L-Cystathionine. O-Acetyl-L-serine + L-Homocysteine <=> L-Cystathionine + Acetate (R10305, EC 2.5.1.134). Catalysed by cystathionine beta-synthase (O-acetyl-L-serine): mccA (BAMF_2534).
(6) L-Cystathionine <=> L-Cysteine. L-Cystathionine + H2O <=> L-Cysteine + Ammonia + 2-Oxobutanoate (R01001, EC 4.4.1.1). Catalysed by cystathionine gamma-lyase / homocysteine desulfhydrase: mccB (BAMF_2533).
